One subsystem of Path2Models BMID000000140423, a genome-scale metabolic model of Pseudomonas putida (strain GB-1): 19 reactions and 38 genes.
The model assigns no subsystems; reactions are grouped by the KEGG pathway of their KEGG reaction, so a group may be only a fragment of its pathway. Arrows are two-way because the pipeline did not curate directions.

1. CDP-diacylglycerol:L-serine 3-phosphatidyltransferase, EC 2.7.8.8
   H(+) + CMP + 3-sn-phosphatidyl-L-serine <-> a CDP-diacylglycerol + L-serine  (intracellular)
   Genes: PputGB1_2235 or PputGB1_4675 or MetaCyc_GIXB_2295_MONOMER or MetaCyc_GIXB_4756_MONOMER

2. CTP:phosphatidate cytidyltransferase, EC 2.7.7.41
   H(+) + diphosphate(3-) + a CDP-diacylglycerol <-> H(+) + a 1,2-diacylglycerol-3-phosphate + CTP(3-)  (intracellular)
   Genes: PputGB1_1151 or MetaCyc_GIXB_1182_MONOMER

3. acyl-CoA:1-acyl-sn-glycerol-3-phosphate 2-O-acyltransferase, EC 2.3.1.51
   a 1,2-diacylglycerol-3-phosphate + CoA <-> 1-acyl-sn-glycerol 3-phosphate + acyl-CoA  (intracellular)
   Genes: PputGB1_0074 or PputGB1_1422 or PputGB1_4465 or MetaCyc_GIXB_1457_MONOMER

4. acyl-CoA:sn-glycerol-3-phosphate 1-O-acyltransferase, EC 2.3.1.15
   CoA + 1-acyl-sn-glycerol 3-phosphate <-> acyl-CoA + sn-glycerol 3-phosphate(2-)  (intracellular)
   Genes: PputGB1_0422 or PputGB1_1126 or PputGB1_1488 or MetaCyc_GIXB_432_MONOMER or MetaCyc_GIXB_1528_MONOMER or MetaCyc_GIXB_1156_MONOMER

5. sn-Glycero-3-phosphoethanolamine glycerophosphohydrolase, EC 3.1.4.2, 3.1.4.46
   H2O + sn-glycero-3-phosphoethanolamine zwitterion <-> H(+) + ethanolamine + sn-glycerol 3-phosphate(2-)  (intracellular)
   Genes: PputGB1_1693

6. ethanolamine ammonia-lyase (acetaldehyde-forming), EC 4.3.1.7
   NH4(+) + acetaldehyde <-> ethanolamine  (intracellular)
   Genes: PputGB1_0587 or PputGB1_0588 or MetaCyc_GIXB_605_MONOMER or MetaCyc_GIXB_604_MONOMER

7. L-1-phosphatidylethanolamine:L-serine phosphatidyltransferase, EC 2.7.8.29
   ethanolamine + 3-sn-phosphatidyl-L-serine <-> sn-glycero-3-phosphoethanolamine zwitterion + L-serine  (intracellular)
   Genes: PputGB1_4961

8. Phsophatidyl-L-serine carboxy-lyase, EC 4.1.1.65
   H(+) + 3-sn-phosphatidyl-L-serine <-> CO(2) + sn-glycero-3-phosphoethanolamine zwitterion  (intracellular)
   Genes: PputGB1_4961 or MetaCyc_GIXB_3974_MONOMER or MetaCyc_GIXB_5046_MONOMER

9. sn-Glycerol-3-phosphate:NAD+ 2-oxidoreductase, EC 1.1.1.261, 1.1.1.8, 1.1.1.94
   H(+) + NADH(2-) + glycerone phosphate <-> sn-glycerol 3-phosphate(2-) + NAD(+)  (intracellular)
   Genes: PputGB1_3741 or MetaCyc_GIXB_4416_MONOMER

10. sn-Glycerol-3-phosphate:NADP+ 2-oxidoreductase, EC 1.1.1.261, 1.1.1.94
   H(+) + NADPH + glycerone phosphate <-> NADP(+) + sn-glycerol 3-phosphate(2-)  (intracellular)
   Genes: PputGB1_3741 or MetaCyc_GIXB_4416_MONOMER or MetaCyc_GIXB_3804_MONOMER

11. sn-Glycerol-3-phosphate:(acceptor) 2-oxidoreductase, EC 1.1.5.3, 1.1.99.5
   H(+) + sn-glycerol 3-phosphate(2-) + FAD <-> H(+) + FADH2 + glycerone phosphate  (intracellular)
   Genes: PputGB1_4339

12. Phosphatidylglycerophosphate phosphohydrolase, EC 3.1.3.27
   H2O + 3-(3-sn-phosphatidyl)-sn-glycerol 1-phosphate <-> sn-glycerol 3-phosphate(2-) + phosphate  (intracellular)
   Genes: PputGB1_0566 or MetaCyc_GIXB_583_MONOMER

13. sn-Glycero-3-phosphocholine glycerophosphohydrolase, EC 3.1.4.2, 3.1.4.46
   H2O + L-alpha-glycerophosphocholine <-> H(+) + sn-glycerol 3-phosphate(2-) + choline  (intracellular)
   Genes: PputGB1_1693

14. CDP-diacylglycerol:sn-glycerol-3-phosphate 3-phosphatidyltransferase, EC 2.7.8.5
   H(+) + CMP + 3-(3-sn-phosphatidyl)-sn-glycerol 1-phosphate <-> a CDP-diacylglycerol + sn-glycerol 3-phosphate(2-)  (intracellular)
   Genes: PputGB1_3670 or MetaCyc_GIXB_3733_MONOMER

15. CDP-diacylglycerol:phosphatidylglycerol 3-phosphatidyltransferase, EC 2.7.8.-, 2.7.8.5
   H(+) + CMP + a cardiolipin <-> a CDP-diacylglycerol + sn-glycerol 3-phosphate(2-)  (intracellular)
   Genes: PputGB1_2632 or PputGB1_5414 or MetaCyc_GIXB_5499_MONOMER

16. R07390, EC 2.7.8.-
   alditol + a cardiolipin <-> 2 sn-glycerol 3-phosphate(2-)  (intracellular)
   Genes: PputGB1_2632 or PputGB1_5414 or MetaCyc_GIXB_2692_MONOMER or MetaCyc_GIXB_5499_MONOMER

17. ATP:1,2-diacylglycerol 3-phosphotransferase, EC 2.7.1.107
   H(+) + a 1,2-diacylglycerol-3-phosphate + ADP <-> ATP + 1,2-diacyl-sn-glycerol  (intracellular)
   Genes: PputGB1_1238 or MetaCyc_GIXB_1269_MONOMER

18. 1,2-diacyl-sn-glycerol 3-phosphate phosphohydrolase, EC 3.1.3.4, 3.1.3.81
   1,2-diacyl-sn-glycerol + phosphate <-> a 1,2-diacylglycerol-3-phosphate + H2O  (intracellular)
   Genes: PputGB1_1238

19. CTP:1,2-diacyl-sn-glycerol 3-phosphotransferase, EC 2.7.1.174
   H(+) + a 1,2-diacylglycerol-3-phosphate + CDP <-> 1,2-diacyl-sn-glycerol + CTP(3-)  (intracellular)
   Genes: PputGB1_1238

Genes: PputGB1_2235, PputGB1_4675, MetaCyc_GIXB_2295_MONOMER, MetaCyc_GIXB_4756_MONOMER, PputGB1_0074, PputGB1_1422, PputGB1_4465, MetaCyc_GIXB_1457_MONOMER, PputGB1_0422, PputGB1_1126, PputGB1_1488, MetaCyc_GIXB_432_MONOMER, MetaCyc_GIXB_1528_MONOMER, MetaCyc_GIXB_1156_MONOMER, PputGB1_1238, MetaCyc_GIXB_1269_MONOMER, PputGB1_1693, PputGB1_3741, MetaCyc_GIXB_4416_MONOMER, MetaCyc_GIXB_3804_MONOMER, PputGB1_4339, PputGB1_0587, PputGB1_0588, MetaCyc_GIXB_605_MONOMER, MetaCyc_GIXB_604_MONOMER, PputGB1_0566, MetaCyc_GIXB_583_MONOMER, PputGB1_1151, MetaCyc_GIXB_1182_MONOMER, PputGB1_4961, MetaCyc_GIXB_3974_MONOMER, MetaCyc_GIXB_5046_MONOMER, PputGB1_3670, MetaCyc_GIXB_3733_MONOMER, PputGB1_2632, PputGB1_5414, MetaCyc_GIXB_5499_MONOMER, MetaCyc_GIXB_2692_MONOMER

Subsystem: Glycerophospholipid metabolism